One subsystem of KBase model GCF_000026005.1, a genome-scale metabolic model of Ehrlichia ruminantium str. Welgevonden: 5 reactions and 1 gene.
The model file names no subsystems; reactions are grouped by the subsystem or pathway that their identifiers have in BiGG, VMH, KEGG or MetaCyc, so a group may be only a fragment of its pathway.

- ATP + NH3 + Undecaprenyl-diphospho-N-acetylmuramoyl-(N-acetylglucosamine)-L-alanyl-gamma-D-glutamyl-L-lysyl-D-alanyl-D-alanine → ADP + Phosphate + H+ + Undecaprenyl-diphospho-N-acetylmuramoyl-(N-acetylglucosamine)-L-alanyl-D-isoglutaminyl-L-lysyl-D-alanyl-D-alanine in the cytosol. Undecaprenyl-diphospho-N-acetylmuramoyl-(N-acetylglucosamine)-L-alanyl-gamma-D-glutamyl-L-lysyl-D-alanyl-D-alanine:ammonia ligase (ADP-forming) (EC 6.3.5.-), encoded by glnA.
- H2O + Bactoprenyl diphosphate → Phosphate + 2 H+ + Undecaprenylphosphate in the cytosol. Undecaprenyl-diphosphate phosphohydrolase (EC 3.6.1.27), no gene assigned.
- Undecaprenylphosphate + UDP-N-acetylmuramoyl-L-alanyl-D-glutamyl-6-carboxy-L-lysyl-D-alanyl- D-alanine → UMP + Undecaprenyl-diphospho-N-acetylmuramoyl-L-alanyl-D-glutamyl-meso-2-6-diaminopimeloyl-D-alanyl-D-alanine in the cytosol. UDP-N-acetylmuramoyl-L-alanyl-gamma-D-glutamyl-meso-2,6-diaminopimeloyl-D-alanyl-D-alanine:undecaprenyl-phosphate phospho-N-acetylmuramoyl-pentapeptide-transferase (EC 2.7.8.13), no gene assigned.
- UDP-N-acetylglucosamine + Undecaprenyl-diphospho-N-acetylmuramoyl-L-alanyl-D-glutamyl-meso-2-6-diaminopimeloyl-D-alanyl-D-alanine → UDP + Undecaprenyl-diphospho-N-acetylmuramoyl--N-acetylglucosamine-L-ala-D-glu-meso-2-6-diaminopimeloyl-D-ala-D-ala in the cytosol. UDP-N-acetyl-D-glucosamine:undecaprenyl-diphospho-N-acetylmuramoyl-L-alanyl-gamma-D-glutamyl-meso-2,6-diaminopimeloyl-D-alanyl-D-alanine 4-beta-N-acetylglucosaminlytransferase (EC 2.4.1.227), no gene assigned.
- ATP + NH3 + Undecaprenyl-diphospho-N-acetylmuramoyl--N-acetylglucosamine-L-ala-D-glu-meso-2-6-diaminopimeloyl-D-ala-D-ala → ADP + Phosphate + H+ + Undecaprenyl-diphospho-N-acetylmuramoyl-(N-acetylglucosamine)-L-alanyl-D-glutaminyl-meso-2,6-diaminopimeloyl-D-alanyl-D-alanine in the cytosol. Undecaprenyl-diphospho-N-acetylmuramoyl-(N-acetylglucosamine)- (EC 6.3.1.2), encoded by glnA.

Subsystem: Peptidoglycan biosynthesis